Path2Models BMID000000142052: Pantothenate and CoA biosynthesis
Organism: Oscillatoria acuminata PCC 6304
19 reactions and 17 genes.
The model assigns no subsystems; reactions are grouped by the KEGG pathway of their KEGG reaction, so a group may be only a fragment of its pathway. Arrows are two-way because the pipeline did not curate directions.

1. pyruvate:pyruvate acetaldehydetransferase (decarboxylating), EC 2.2.1.6, 4.1.3.18
   H(+) + 2 pyruvate ⇌ CO(2) + 2-acetyllactate  (intracellular)
   Genes: Oscil6304_0234 or Oscil6304_1347 or Oscil6304_4955
   KEGG R00006, R00226

2. 2,3-Dihydroxy-3-methylbutanoate:NADP+ oxidoreductase (isomerizing), EC 1.1.1.86
   H(+) + 2-acetyllactate + NADPH ⇌ NADP(+) + 2,3-dihydroxy-3-methylbutanoate  (intracellular)
   Genes: Oscil6304_5076
   KEGG R03051, R04439

3. 2,3-Dihydroxy-3-methylbutanoate hydro-lyase, EC 4.2.1.9
   2,3-dihydroxy-3-methylbutanoate ⇌ H2O + 3-methyl-2-oxobutanoate  (intracellular)
   Genes: Oscil6304_0752
   KEGG R01209, R04441

4. 5,10-Methylenetetrahydrofolate:3-methyl-2-oxobutanoate hydroxymethyltransferase, EC 2.1.2.11
   (6R)-5,10-methylenetetrahydrofolate + H2O + 3-methyl-2-oxobutanoate ⇌ (6S)-5,6,7,8-tetrahydrofolate + 2-dehydropantoate  (intracellular)
   Genes: Oscil6304_1598
   KEGG R01226

5. (R)-Pantoate:NADP+ 2-oxidoreductase, EC 1.1.1.169
   H(+) + NADPH + 2-dehydropantoate ⇌ NADP(+) + (R)-pantoate  (intracellular)
   Genes: Oscil6304_5201
   KEGG R02472

6. (R)-Pantoate:beta-alanine ligase (AMP-forming), EC 6.3.2.1
   H(+) + diphosphate(3-) + AMP + (R)-pantothenate ⇌ beta-alanine zwitterion + ATP + (R)-pantoate  (intracellular)
   Genes: Oscil6304_4169
   KEGG R02473

7. L-aspartate 1-carboxy-lyase (beta-alanine-forming), EC 4.1.1.11, 4.1.1.15
   H(+) + L-aspartate(1-) ⇌ CO(2) + beta-alanine zwitterion  (intracellular)
   Genes: Oscil6304_3230 or Oscil6304_5363
   KEGG R00489

8. Pantothenate amidohydrolase, EC 3.5.1.22
   H2O + (R)-pantothenate ⇌ beta-alanine zwitterion + (R)-pantoate  (intracellular)
   Genes: Oscil6304_4169
   KEGG R02474

9. N-[(R)-4'-Phosphopantothenoyl]-L-cysteine carboxy-lyase, EC 4.1.1.36
   H(+) + N-[(R)-4-phosphonatopantothenoyl]-L-cysteinate ⇌ CO(2) + D-pantetheine 4'-phosphate  (intracellular)
   Genes: Oscil6304_0734
   KEGG R03269

10. ATP:pantothenate 4'-phosphotransferase, EC 2.7.1.33, 2.7.1.34
   H(+) + D-pantetheine 4'-phosphate + ADP ⇌ pantetheine + ATP  (intracellular)
   Genes: Oscil6304_5570
   KEGG R02971

11. ATP:pantetheine-4'-phosphate adenylyltransferase, EC 2.7.7.3
   H(+) + ATP + D-pantetheine 4'-phosphate ⇌ diphosphate(3-) + 3'-dephospho-CoA(2-)  (intracellular)
   Genes: Oscil6304_4445
   KEGG R03035

12. ATP:dephospho-CoA 3'-phosphotransferase, EC 2.7.1.24
   H(+) + CoA + ADP ⇌ ATP + 3'-dephospho-CoA(2-)  (intracellular)
   Genes: Oscil6304_3691
   KEGG R00130

13. Dephospho-CoA nucleotidohydrolase, EC 3.6.1.9
   H2O + 3'-dephospho-CoA(2-) ⇌ 2 H(+) + AMP + D-pantetheine 4'-phosphate  (intracellular)
   Genes: Oscil6304_4445
   KEGG R03036

14. (R)-4'-Phosphopantothenate:L-cysteine ligase, EC 6.3.2.5
   H(+) + diphosphate(3-) + AMP + N-[(R)-4-phosphonatopantothenoyl]-L-cysteinate ⇌ ATP + (R)-4'-phosphopantothenate + L-cysteine zwitterion  (intracellular)
   Genes: Oscil6304_0734
   KEGG R04230

15. (R)-4'-Phosphopantothenate:L-cysteine ligase, EC 6.3.2.5
   (R)-4'-phosphopantothenate + L-cysteine zwitterion + CTP(3-) ⇌ H(+) + diphosphate(3-) + CMP + N-[(R)-4-phosphonatopantothenoyl]-L-cysteinate  (intracellular)
   Genes: Oscil6304_0734
   KEGG R04231

16. ATP:pantothenate 4'-phosphotransferase, EC 2.7.1.33
   H(+) + N-[(R)-4-phosphonatopantothenoyl]-L-cysteinate + ADP ⇌ ATP + N-[(R)-pantothenoyl]-L-cysteinate  (intracellular)
   Genes: Oscil6304_5570
   KEGG R04391

17. ATP:pantothenate 4'-phosphotransferase, EC 2.7.1.33
   H(+) + (R)-4'-phosphopantothenate + ADP ⇌ ATP + (R)-pantothenate  (intracellular)
   Genes: Oscil6304_5570
   KEGG R03018

18. L-Valine:2-oxoglutarate aminotransferase, EC 2.6.1.42, 2.6.1.6
   3-methyl-2-oxobutanoate + L-glutamate ⇌ L-valine zwitterion + 2-oxoglutarate  (intracellular)
   Genes: Oscil6304_0946
   KEGG R01214

19. CoA:apo-[acyl-carrier-protein] pantetheinephosphotransferase, EC 2.7.8.-, 2.7.8.7
   CoA + apo-[acyl-carrier protein] ⇌ adenosine 3',5'-bisphosphate + holo-[acyl-carrier protein]  (intracellular)
   Genes: Oscil6304_1061 or Oscil6304_3459
   KEGG R01625